29522.32 (emmamglass/ProbioticsAndWomensHealth): Folate biosynthesis
Organism: Brachyspira aalborgi
3 reactions and 7 genes.
The model file names no subsystems; reactions are grouped by the subsystem or pathway that their identifiers have in BiGG, VMH, KEGG or MetaCyc, so a group may be only a fragment of its pathway.
Gene identifiers with a prefix, such as ctae:BGI42_13925, appear to be sequence matches in KEGG and can belong to other species.

- H2O + GTP -> 8-amino-2,12,12-trihydroxy-4,4a,5a,6,9,10,11,11a,12,12a-decahydro-[1,3,2]dioxaphosphinino[4',5':5,6]pyrano[3,2-g]pteridine 2-oxide + PPi + H+ in the cytosol. Molybdenum Cofactor Biosynthesis Protein 1 (EC 4.1.99.18), encoded by ctae:BGI42_13925 or fva:FV113G1_14010 or mfs:MFS40622_1338.
- 6-hydroxymethyl dihydropterin + ATP <-> 2-Amino-4-hydroxy-6-hydroxymethyl-7-8-dihydropteridinediphosphate + AMP + 2 H+ in the cytosol. 2-amino-4-hydroxy-6-hydroxymethyldihydropteridine diphosphokinase (EC 2.7.6.3), encoded by mfv:Mfer_0488 or nmr:Nmar_1571.
- Dihydropteroate + ATP + L-Glutamate -> ADP + Phosphate + H+ + Dihydrofolate in the cytosol. 7,8-dihydrofolate synthetase (EC 6.3.2.12, 6.3.2.17), encoded by bpj:B2904_orf744 or erm:EYR00_09860.